Pathway: Citrate cycle (TCA cycle) - Porphyrobacter sp. CACIAM 03H1
KEGG pathway porc00020
Organism: Porphyrobacter sp. CACIAM 03H1 (Prokaryotes > Bacteria > Alphaproteobacteria > Porphyrobacter)
Projected from a reference pathway through KEGG orthologs, so not all of it need apply to this organism.
Only part of this genome's gene assignments is listed here.
Class: Metabolism > Carbohydrate metabolism

Citrate cycle, first carbon oxidation, oxaloacetate => 2-oxoglutarate (module M00010, complete in this genome)
(1) Oxaloacetate + Acetyl-CoA <=> Citrate. Citrate + CoA <=> Acetyl-CoA + H2O + Oxaloacetate (R00351, EC 2.3.3.1). Catalysed by citrate synthase: CBR61_10990.
(2) Citrate <=> Isocitrate. Citrate <=> cis-Aconitate + H2O (R01325, EC 4.2.1.3). Catalysed by aconitate hydratase A / 2-methylisocitrate dehydratase: acnA (CBR61_04415). Then: Isocitrate <=> cis-Aconitate + H2O (R01900, EC 4.2.1.3). Catalysed by aconitate hydratase A / 2-methylisocitrate dehydratase: acnA. Alternatively: Citrate <=> Isocitrate (R01324, EC 4.2.1.3). Catalysed by aconitate hydratase A / 2-methylisocitrate dehydratase: acnA.
(3) Isocitrate => 2-Oxoglutarate. Isocitrate + NADP+ <=> Oxalosuccinate + NADPH + H+ (R01899, EC 1.1.1.42). Catalysed by isocitrate dehydrogenase: CBR61_12075. Then: Oxalosuccinate <=> 2-Oxoglutarate + CO2 (R00268, EC 1.1.1.42). Catalysed by isocitrate dehydrogenase: CBR61_12075. Alternatively: Isocitrate + NADP+ <=> 2-Oxoglutarate + CO2 + NADPH + H+ (R00267, EC 1.1.1.42). Catalysed by isocitrate dehydrogenase: CBR61_12075.

Citrate cycle, second carbon oxidation, 2-oxoglutarate => oxaloacetate (module M00011, complete in this genome)
(1) 2-Oxoglutarate + Enzyme N6-(lipoyl)lysine => [Dihydrolipoyllysine-residue succinyltransferase] S-succinyldihydrolipoyllysine. Reaction R00621 then R03316 or R01700.
(2) [Dihydrolipoyllysine-residue succinyltransferase] S-succinyldihydrolipoyllysine <=> Succinyl-CoA + Enzyme N6-(dihydrolipoyl)lysine. Reaction R02570.
(3) Enzyme N6-(dihydrolipoyl)lysine <=> Enzyme N6-(lipoyl)lysine. Enzyme N6-(dihydrolipoyl)lysine + NAD+ <=> Enzyme N6-(lipoyl)lysine + NADH + H+ (R07618, EC 1.8.1.4). Catalysed by dihydrolipoyl dehydrogenase: lpdA (CBR61_10690), lpdA (CBR61_12300).
(4) Succinyl-CoA <=> Succinate. ATP + Succinate + CoA <=> ADP + Orthophosphate + Succinyl-CoA (R00405, EC 6.2.1.5). Catalysed by succinyl-CoA synthetase beta subunit: CBR61_01500.
(5) Succinate <=> Fumarate. Quinone + Succinate <=> Hydroquinone + Fumarate (R02164, EC 1.3.5.1). Catalysed by succinate dehydrogenase cytochrome b subunit: sdhC (CBR61_11525); succinate dehydrogenase membrane anchor subunit: sdhD (CBR61_00600), sdhD (CBR61_11520).
(6) Fumarate <=> (S)-Malate. (S)-Malate <=> Fumarate + H2O (R01082, EC 4.2.1.2). Catalysed by fumarate hydratase, class II: fumC (CBR61_02150).
(7) (S)-Malate <=> Oxaloacetate. (S)-Malate + NAD+ <=> Oxaloacetate + NADH + H+ (R00342, EC 1.1.1.37). Catalysed by malate dehydrogenase: mdh (CBR61_12275).

Further reactions
- Pyruvate + Thiamin diphosphate => 2-(alpha-Hydroxyethyl)thiamine diphosphate. Pyruvate + Thiamin diphosphate <=> 2-(alpha-Hydroxyethyl)thiamine diphosphate + CO2 (R00014, EC 1.2.4.1). Catalysed by pyruvate dehydrogenase E1 component subunit alpha: pdhA (CBR61_10870); pyruvate dehydrogenase E1 component subunit beta: CBR61_10865.
- 2-(alpha-Hydroxyethyl)thiamine diphosphate + Enzyme N6-(lipoyl)lysine <=> [Dihydrolipoyllysine-residue acetyltransferase] S-acetyldihydrolipoyllysine + Thiamin diphosphate (R03270, EC 1.2.4.1). Catalysed by pyruvate dehydrogenase E1 component subunit alpha: pdhA; pyruvate dehydrogenase E1 component subunit beta: CBR61_10865.
- Oxaloacetate => Phosphoenolpyruvate. ATP + Oxaloacetate <=> ADP + Phosphoenolpyruvate + CO2 (R00341, EC 4.1.1.49). Catalysed by phosphoenolpyruvate carboxykinase (ATP): CBR61_07060.

Modules complete in this genome
- Citrate cycle, first carbon oxidation, oxaloacetate => 2-oxoglutarate (M00010)
- Citrate cycle, second carbon oxidation, 2-oxoglutarate => oxaloacetate (M00011)
- Gluconeogenesis, oxaloacetate => fructose-6P (M00003)
